Reactions with no subsystem in Saccharomyces cerevisiae S288C (part 53 of 120)
Subsystem of modelSCE_hLF (edkerk/pcSecYeastSpecies), a genome-scale metabolic model of Saccharomyces cerevisiae S288C. It holds 21266 reactions and 874 genes.

11613. r_YOL013C_SP_degradation
   27 H2O + 27 ATP + YOL013C_sp => 27 H+ + 27 phosphate + L-glutamate + L-methionine + L-alanine + L-glutamine + 27 ADP + 2 L-arginine + L-asparagine + L-isoleucine + L-proline + 2 L-threonine + L-tyrosine + 3 L-leucine + L-lysine + L-phenylalanine + 4 L-valine  (cytoplasm)

11614. r_YOL031C_SP_degradation
   24 H2O + 24 ATP + YOL031C_sp => 24 H+ + 24 phosphate + L-methionine + 2 L-alanine + 24 ADP + L-arginine + 4 L-serine + 3 L-isoleucine + L-proline + 4 L-leucine + L-lysine + 2 L-valine  (cytoplasm)

11615. r_YOR085W_SP_degradation
   28 H2O + 28 ATP + YOR085W_sp => 28 H+ + 28 phosphate + L-methionine + 2 L-alanine + 28 ADP + L-glycine + L-asparagine + 2 L-serine + L-cysteine + L-histidine + L-proline + L-threonine + L-tryptophan + 4 L-leucine + 3 L-phenylalanine + 3 L-valine  (cytoplasm)

11616. r_YOR254C_SP_degradation
   27 H2O + 27 ATP + YOR254C_sp => 27 H+ + 27 phosphate + 3 L-glutamate + L-methionine + L-alanine + 27 ADP + L-aspartate + L-glycine + L-asparagine + 2 L-serine + L-isoleucine + 2 L-proline + 3 L-threonine + L-tryptophan + 2 L-tyrosine + L-leucine + L-phenylalanine  (cytoplasm)

11617. r_YPL050C_SP_degradation
   27 H2O + 27 ATP + YPL050C_sp => 27 H+ + 27 phosphate + L-methionine + 27 ADP + 2 L-arginine + 2 L-asparagine + 3 L-serine + L-isoleucine + 2 L-proline + L-tryptophan + L-tyrosine + 4 L-leucine + L-lysine + L-phenylalanine + 2 L-valine  (cytoplasm)

11618. r_YPL210C_SP_degradation
   27 H2O + 27 ATP + YPL210C_sp => 27 H+ + 27 phosphate + L-glutamate + L-methionine + L-alanine + 3 L-glutamine + 27 ADP + 2 L-aspartate + 3 L-asparagine + 2 L-serine + L-isoleucine + L-threonine + 5 L-leucine + L-lysine  (cytoplasm)

11619. r_YPL218W_SP_degradation
   27 H2O + 27 ATP + YPL218W_sp => 27 H+ + 27 phosphate + L-methionine + 2 L-alanine + 27 ADP + 2 L-aspartate + 3 L-glycine + L-arginine + L-asparagine + L-serine + L-isoleucine + 3 L-tryptophan + 3 L-leucine + 2 L-phenylalanine + L-valine  (cytoplasm)

11620. r_YPL243W_subunit_degradation
   778 H2O + 778 ATP + YPL243W_subunit => 778 H+ + 778 phosphate + 45 L-glutamate + 8 L-methionine + 33 L-alanine + 28 L-glutamine + 778 ADP + 34 L-aspartate + 20 L-glycine + 26 L-arginine + 41 L-asparagine + 43 L-serine + 4 L-cysteine + 11 L-histidine + 38 L-isoleucine + 15 L-proline + 35 L-threonine + 4 L-tryptophan + 26 L-tyrosine + 83 L-leucine + 61 L-lysine + 19 L-phenylalanine + 26 L-valine  (cytoplasm)

11621. r_YPR037C_SP_degradation
   27 H2O + 27 ATP + YPR037C_sp => 27 H+ + 27 phosphate + L-methionine + 3 L-alanine + L-glutamine + 27 ADP + 2 L-glycine + 2 L-arginine + L-serine + L-histidine + 5 L-isoleucine + L-leucine + 2 L-lysine + 2 L-valine  (cytoplasm)

11622. YAL025C folding into n
   YAL025C_peptide => YAL025C_folding  (nucleus)

11623. Mach_Ribosome_Assembly_Factors_complex_formation
   YAL005C_folding [cytoplasm] + YBR247C_folding [nucleus] + YCL031C_folding [nucleus] + YCL059C_folding [nucleus] + YCR057C_folding [nucleus] + YEL026W_folding [nucleus] + YER082C_folding [nucleus] + YER127W_folding [nucleus] + YHR148W_folding [nucleus] + YHR196W_folding [nucleus] + YIL035C_folding [cytoplasm] + YKL143W_folding [cytoplasm] + YKR060W_folding [nucleus] + YDL014W_folding [nucleus] + YDL148C_folding [nucleus] + YDL153C_folding [nucleus] + YDL213C_folding [nucleus] + YDR324C_folding [nucleus] + YDR339C_folding [nucleus] + YDR449C_folding [nucleus] + YGL120C_folding [nucleus] + YGR090W_folding [nucleus] + YGR128C_folding [nucleus] + YJL010C_folding [nucleus] + YJL069C_folding [nucleus] + YJL109C_folding [nucleus] + YJR002W_folding [nucleus] + YLL011W_folding [nucleus] + YLR129W_folding [nucleus] + YLR186W_folding [nucleus] + YLR197W_folding [nucleus] + YLR222C_folding [nucleus] + YLR409C_folding [nucleus] + YLR430W_folding [nucleus] + YML093W_folding [nucleus] + YMR093W_folding [nucleus] + YMR128W_folding [nucleus] + YMR229C_folding [nucleus] + YMR290C_folding [nucleus] + YNL075W_folding [nucleus] + YOL010W_folding [nucleus] + YOR004W_folding [mitochondrion] + YOR078W_folding [nucleus] + YOR310C_folding [nucleus] + YPL126W_folding [nucleus] + YPL217C_folding [cytoplasm] + YPR137W_folding [nucleus] + YPR144C_folding [nucleus] + YAL025C_folding [nucleus] + YBR267W_folding [cytoplasm] + YCL054W_folding [nucleus] + YCR072C_folding [nucleus] + YER002W_folding [nucleus] + YER006W_folding [nucleus] + YER126C_folding [nucleus] + YHR052W_folding [nucleus] + YHR066W_folding [nucleus] + YHR088W_folding [nucleus] + YHR170W_folding [cytoplasm] + YIR012W_folding [cytoplasm] + YIR026C_folding [nucleus] + YKL009W_folding [nucleus] + YKL082C_folding [nucleus] + YKL172W_folding [nucleus] + YKL186C_folding [nucleus] + YKR081C_folding [nucleus] + YDR087C_folding [nucleus] + YDR101C_folding [cytoplasm] + YDR312W_folding [nucleus] + YGL029W_folding [nucleus] + YGL099W_folding [cytoplasm] + YGL111W_folding [nucleus] + YGL173C_folding [cytoplasm] + YGR103W_folding [nucleus] + YGR245C_folding [nucleus] + YJL050W_folding [nucleus] + YLR002C_folding [nucleus] + YLR009W_folding [cytoplasm] + YLR074C_folding [cytoplasm] + YLR106C_folding [nucleus] + YLR175W_folding [nucleus] + YLR387C_folding [cytoplasm] + YLR449W_folding [nucleus] + YML074C_folding [nucleus] + YMR049C_folding [nucleus] + YNL002C_folding [nucleus] + YNL061W_folding [nucleus] + YNL110C_folding [cytoplasm] + YNR053C_folding [nucleus] + YOL077C_folding [nucleus] + YOR272W_folding [nucleus] + YOR294W_folding [nucleus] + YPL093W_folding [nucleus] + YPL146C_folding [nucleus] + YPL169C_folding [cytoplasm] + YPL211W_folding [cytoplasm] + YPR016C_folding [cytoplasm] + YPR143W_folding [nucleus] + YBL004W_folding [cytoplasm] + YEL055C_folding [nucleus] + YHR065C_folding [nucleus] + YHR169W_folding [nucleus] + YIL091C_folding [nucleus] + YKL078W_folding [nucleus] + YKL099C_folding [nucleus] + YDR021W_folding [nucleus] + YDR365C_folding [nucleus] + YGL019W_folding [cytoplasm] + YGL171W_folding [nucleus] + YGR081C_folding [nucleus] + YGR159C_folding [nucleus] + YGR251W_folding [nucleus] + YGR280C_folding [nucleus] + YJL033W_folding [nucleus] + YLR068W_folding [nucleus] + YLR336C_folding [nucleus] + YNL224C_folding [cytoplasm] + YNR054C_folding [nucleus] + YOR039W_folding [cytoplasm] + YOR061W_folding [cytoplasm] + YOR287C_folding [nucleus] + YPR112C_folding [nucleus] + YBR142W_folding [nucleus] + YHR085W_folding [nucleus] + YHR197W_folding [nucleus] + YKL014C_folding [nucleus] + YKL021C_folding [nucleus] + YKR024C_folding [nucleus] + YFL002C_folding [nucleus] + YFR001W_folding [nucleus] + YDL031W_folding [nucleus] + YDR060W_folding [nucleus] + YDR412W_folding [nucleus] + YDR496C_folding [nucleus] + YGL078C_folding [nucleus] + YGL246C_folding [nucleus] + YGR276C_folding [nucleus] + YJL122W_folding [cytoplasm] + YJR041C_folding [nucleus] + YLL008W_folding [nucleus] + YLL024C_folding [extracellular] + YLL034C_folding [nucleus] + YLR022C_folding [cytoplasm] + YLR059C_folding [mitochondrion] + YLR221C_folding [nucleus] + YLR276C_folding [nucleus] + YLR397C_folding [cytoplasm] + YMR285C_folding [cytoplasm] + YNL112W_folding [cytoplasm] + YNL163C_folding [cytoplasm] + YNL182C_folding [nucleus] + YNL227C_folding [nucleus] + YNR038W_folding [nucleus] + YOL041C_folding [nucleus] + YOL144W_folding [nucleus] + YOR048C_folding [nucleus] + YOR206W_folding [nucleus] + YPL012W_folding [cytoplasm] + YPL043W_folding [nucleus] => Mach_Ribosome_Assembly_Factors_complex [cytoplasm]

11624. YAL025C Misfolding
   YAL025C_folding => YAL025C_misfolding  (nucleus)

11625. YAL025C Misfolding
   YAL025C_misfolding => YAL025C_subunit  (nucleus)

11626. YBR142W folding into n
   YBR142W_peptide => YBR142W_folding  (nucleus)

11627. YBR142W Misfolding
   YBR142W_folding => YBR142W_misfolding  (nucleus)

11628. YBR142W Misfolding
   YBR142W_misfolding => YBR142W_subunit  (nucleus)

11629. YBR247C folding into n
   YBR247C_peptide => YBR247C_folding  (nucleus)

11630. YBR247C Misfolding
   YBR247C_folding => YBR247C_misfolding  (nucleus)

11631. YBR247C Misfolding
   YBR247C_misfolding => YBR247C_subunit  (nucleus)

11632. YCL031C folding into n
   YCL031C_peptide => YCL031C_folding  (nucleus)

11633. YCL031C Misfolding
   YCL031C_folding => YCL031C_misfolding  (nucleus)

11634. YCL031C Misfolding
   YCL031C_misfolding => YCL031C_subunit  (nucleus)

11635. YCL054W folding into n
   YCL054W_peptide => YCL054W_folding  (nucleus)

11636. YCL054W Misfolding
   YCL054W_folding => YCL054W_misfolding  (nucleus)

11637. YCL054W Misfolding
   YCL054W_misfolding => YCL054W_subunit  (nucleus)

11638. YCL059C folding into n
   YCL059C_peptide => YCL059C_folding  (nucleus)

11639. YCL059C Misfolding
   YCL059C_folding => YCL059C_misfolding  (nucleus)

11640. YCL059C Misfolding
   YCL059C_misfolding => YCL059C_subunit  (nucleus)

11641. YCR057C folding into n
   YCR057C_peptide => YCR057C_folding  (nucleus)

11642. YCR057C Misfolding
   YCR057C_folding => YCR057C_misfolding  (nucleus)

11643. YCR057C Misfolding
   YCR057C_misfolding => YCR057C_subunit  (nucleus)

11644. YCR072C folding into n
   YCR072C_peptide => YCR072C_folding  (nucleus)

11645. YCR072C Misfolding
   YCR072C_folding => YCR072C_misfolding  (nucleus)

11646. YCR072C Misfolding
   YCR072C_misfolding => YCR072C_subunit  (nucleus)

11647. YDL014W folding into n
   YDL014W_peptide => YDL014W_folding  (nucleus)

11648. YDL014W Misfolding
   YDL014W_folding => YDL014W_misfolding  (nucleus)

11649. YDL014W Misfolding
   YDL014W_misfolding => YDL014W_subunit  (nucleus)

11650. YDL031W folding into n
   YDL031W_peptide => YDL031W_folding  (nucleus)

11651. YDL031W Misfolding
   YDL031W_folding => YDL031W_misfolding  (nucleus)

11652. YDL031W Misfolding
   YDL031W_misfolding => YDL031W_subunit  (nucleus)

11653. YDL148C folding into n
   YDL148C_peptide => YDL148C_folding  (nucleus)

11654. YDL148C Misfolding
   YDL148C_folding => YDL148C_misfolding  (nucleus)

11655. YDL148C Misfolding
   YDL148C_misfolding => YDL148C_subunit  (nucleus)

11656. YDL153C folding into n
   YDL153C_peptide => YDL153C_folding  (nucleus)

11657. YDL153C Misfolding
   YDL153C_folding => YDL153C_misfolding  (nucleus)

11658. YDL153C Misfolding
   YDL153C_misfolding => YDL153C_subunit  (nucleus)

11659. YDL213C folding into n
   YDL213C_peptide => YDL213C_folding  (nucleus)

11660. YDL213C Misfolding
   YDL213C_folding => YDL213C_misfolding  (nucleus)

11661. YDL213C Misfolding
   YDL213C_misfolding => YDL213C_subunit  (nucleus)

11662. YDR021W folding into n
   YDR021W_peptide => YDR021W_folding  (nucleus)

11663. YDR021W Misfolding
   YDR021W_folding => YDR021W_misfolding  (nucleus)

11664. YDR021W Misfolding
   YDR021W_misfolding => YDR021W_subunit  (nucleus)

11665. YDR060W folding into n
   YDR060W_peptide => YDR060W_folding  (nucleus)

11666. YDR060W Misfolding
   YDR060W_folding => YDR060W_misfolding  (nucleus)

11667. YDR060W Misfolding
   YDR060W_misfolding => YDR060W_subunit  (nucleus)

11668. YDR087C folding into n
   YDR087C_peptide => YDR087C_folding  (nucleus)

11669. YDR087C Misfolding
   YDR087C_folding => YDR087C_misfolding  (nucleus)

11670. YDR087C Misfolding
   YDR087C_misfolding => YDR087C_subunit  (nucleus)

11671. YDR312W folding into n
   YDR312W_peptide => YDR312W_folding  (nucleus)

11672. YDR312W Misfolding
   YDR312W_folding => YDR312W_misfolding  (nucleus)

11673. YDR312W Misfolding
   YDR312W_misfolding => YDR312W_subunit  (nucleus)

11674. YDR324C folding into n
   YDR324C_peptide => YDR324C_folding  (nucleus)

11675. YDR324C Misfolding
   YDR324C_folding => YDR324C_misfolding  (nucleus)

11676. YDR324C Misfolding
   YDR324C_misfolding => YDR324C_subunit  (nucleus)

11677. YDR339C folding into n
   YDR339C_peptide => YDR339C_folding  (nucleus)

11678. YDR339C Misfolding
   YDR339C_folding => YDR339C_misfolding  (nucleus)

11679. YDR339C Misfolding
   YDR339C_misfolding => YDR339C_subunit  (nucleus)

11680. YDR365C folding into n
   YDR365C_peptide => YDR365C_folding  (nucleus)

11681. YDR365C Misfolding
   YDR365C_folding => YDR365C_misfolding  (nucleus)

11682. YDR365C Misfolding
   YDR365C_misfolding => YDR365C_subunit  (nucleus)

11683. YDR412W folding into n
   YDR412W_peptide => YDR412W_folding  (nucleus)

11684. YDR412W Misfolding
   YDR412W_folding => YDR412W_misfolding  (nucleus)

11685. YDR412W Misfolding
   YDR412W_misfolding => YDR412W_subunit  (nucleus)

11686. YDR449C folding into n
   YDR449C_peptide => YDR449C_folding  (nucleus)

11687. YDR449C Misfolding
   YDR449C_folding => YDR449C_misfolding  (nucleus)

11688. YDR449C Misfolding
   YDR449C_misfolding => YDR449C_subunit  (nucleus)

11689. YDR496C folding into n
   YDR496C_peptide => YDR496C_folding  (nucleus)

11690. YDR496C Misfolding
   YDR496C_folding => YDR496C_misfolding  (nucleus)

11691. YDR496C Misfolding
   YDR496C_misfolding => YDR496C_subunit  (nucleus)

11692. YEL026W folding into n
   YEL026W_peptide => YEL026W_folding  (nucleus)

11693. YEL026W Misfolding
   YEL026W_folding => YEL026W_misfolding  (nucleus)

11694. YEL026W Misfolding
   YEL026W_misfolding => YEL026W_subunit  (nucleus)

11695. YEL055C folding into n
   YEL055C_peptide => YEL055C_folding  (nucleus)

11696. YEL055C Misfolding
   YEL055C_folding => YEL055C_misfolding  (nucleus)

11697. YEL055C Misfolding
   YEL055C_misfolding => YEL055C_subunit  (nucleus)

11698. YER002W folding into n
   YER002W_peptide => YER002W_folding  (nucleus)

11699. YER002W Misfolding
   YER002W_folding => YER002W_misfolding  (nucleus)

11700. YER002W Misfolding
   YER002W_misfolding => YER002W_subunit  (nucleus)

11701. YER006W folding into n
   YER006W_peptide => YER006W_folding  (nucleus)

11702. YER006W Misfolding
   YER006W_folding => YER006W_misfolding  (nucleus)

11703. YER006W Misfolding
   YER006W_misfolding => YER006W_subunit  (nucleus)

11704. YER082C folding into n
   YER082C_peptide => YER082C_folding  (nucleus)

11705. YER082C Misfolding
   YER082C_folding => YER082C_misfolding  (nucleus)

11706. YER082C Misfolding
   YER082C_misfolding => YER082C_subunit  (nucleus)

11707. YER126C folding into n
   YER126C_peptide => YER126C_folding  (nucleus)

11708. YER126C Misfolding
   YER126C_folding => YER126C_misfolding  (nucleus)

11709. YER126C Misfolding
   YER126C_misfolding => YER126C_subunit  (nucleus)

11710. YER127W folding into n
   YER127W_peptide => YER127W_folding  (nucleus)

11711. YER127W Misfolding
   YER127W_folding => YER127W_misfolding  (nucleus)

11712. YER127W Misfolding
   YER127W_misfolding => YER127W_subunit  (nucleus)

11713. YFL002C folding into n
   YFL002C_peptide => YFL002C_folding  (nucleus)

11714. YFL002C Misfolding
   YFL002C_folding => YFL002C_misfolding  (nucleus)

11715. YFL002C Misfolding
   YFL002C_misfolding => YFL002C_subunit  (nucleus)

11716. YFR001W folding into n
   YFR001W_peptide => YFR001W_folding  (nucleus)

11717. YFR001W Misfolding
   YFR001W_folding => YFR001W_misfolding  (nucleus)

11718. YFR001W Misfolding
   YFR001W_misfolding => YFR001W_subunit  (nucleus)

11719. YGL029W folding into n
   YGL029W_peptide => YGL029W_folding  (nucleus)

11720. YGL029W Misfolding
   YGL029W_folding => YGL029W_misfolding  (nucleus)

11721. YGL029W Misfolding
   YGL029W_misfolding => YGL029W_subunit  (nucleus)

11722. YGL078C folding into n
   YGL078C_peptide => YGL078C_folding  (nucleus)

11723. YGL078C Misfolding
   YGL078C_folding => YGL078C_misfolding  (nucleus)

11724. YGL078C Misfolding
   YGL078C_misfolding => YGL078C_subunit  (nucleus)

11725. YGL111W folding into n
   YGL111W_peptide => YGL111W_folding  (nucleus)

11726. YGL111W Misfolding
   YGL111W_folding => YGL111W_misfolding  (nucleus)

11727. YGL111W Misfolding
   YGL111W_misfolding => YGL111W_subunit  (nucleus)

11728. YGL120C folding into n
   YGL120C_peptide => YGL120C_folding  (nucleus)

11729. YGL120C Misfolding
   YGL120C_folding => YGL120C_misfolding  (nucleus)

11730. YGL120C Misfolding
   YGL120C_misfolding => YGL120C_subunit  (nucleus)

11731. YGL171W folding into n
   YGL171W_peptide => YGL171W_folding  (nucleus)

11732. YGL171W Misfolding
   YGL171W_folding => YGL171W_misfolding  (nucleus)

11733. YGL171W Misfolding
   YGL171W_misfolding => YGL171W_subunit  (nucleus)

11734. YGL246C folding into n
   YGL246C_peptide => YGL246C_folding  (nucleus)

11735. YGL246C Misfolding
   YGL246C_folding => YGL246C_misfolding  (nucleus)

11736. YGL246C Misfolding
   YGL246C_misfolding => YGL246C_subunit  (nucleus)

11737. YGR081C folding into n
   YGR081C_peptide => YGR081C_folding  (nucleus)

11738. YGR081C Misfolding
   YGR081C_folding => YGR081C_misfolding  (nucleus)

11739. YGR081C Misfolding
   YGR081C_misfolding => YGR081C_subunit  (nucleus)

11740. YGR090W folding into n
   YGR090W_peptide => YGR090W_folding  (nucleus)

11741. YGR090W Misfolding
   YGR090W_folding => YGR090W_misfolding  (nucleus)

11742. YGR090W Misfolding
   YGR090W_misfolding => YGR090W_subunit  (nucleus)

11743. YGR103W folding into n
   YGR103W_peptide => YGR103W_folding  (nucleus)

11744. YGR103W Misfolding
   YGR103W_folding => YGR103W_misfolding  (nucleus)

11745. YGR103W Misfolding
   YGR103W_misfolding => YGR103W_subunit  (nucleus)

11746. YGR128C folding into n
   YGR128C_peptide => YGR128C_folding  (nucleus)

11747. YGR128C Misfolding
   YGR128C_folding => YGR128C_misfolding  (nucleus)

11748. YGR128C Misfolding
   YGR128C_misfolding => YGR128C_subunit  (nucleus)

11749. YGR159C folding into n
   YGR159C_peptide => YGR159C_folding  (nucleus)

11750. YGR159C Misfolding
   YGR159C_folding => YGR159C_misfolding  (nucleus)

11751. YGR159C Misfolding
   YGR159C_misfolding => YGR159C_subunit  (nucleus)

11752. YGR245C folding into n
   YGR245C_peptide => YGR245C_folding  (nucleus)

11753. YGR245C Misfolding
   YGR245C_folding => YGR245C_misfolding  (nucleus)

11754. YGR245C Misfolding
   YGR245C_misfolding => YGR245C_subunit  (nucleus)

11755. YGR251W folding into n
   YGR251W_peptide => YGR251W_folding  (nucleus)

11756. YGR251W Misfolding
   YGR251W_folding => YGR251W_misfolding  (nucleus)

11757. YGR251W Misfolding
   YGR251W_misfolding => YGR251W_subunit  (nucleus)

11758. YGR276C folding into n
   YGR276C_peptide => YGR276C_folding  (nucleus)

11759. YGR276C Misfolding
   YGR276C_folding => YGR276C_misfolding  (nucleus)

11760. YGR276C Misfolding
   YGR276C_misfolding => YGR276C_subunit  (nucleus)

11761. YGR280C folding into n
   YGR280C_peptide => YGR280C_folding  (nucleus)

11762. YGR280C Misfolding
   YGR280C_folding => YGR280C_misfolding  (nucleus)

11763. YGR280C Misfolding
   YGR280C_misfolding => YGR280C_subunit  (nucleus)

11764. YHR052W folding into n
   YHR052W_peptide => YHR052W_folding  (nucleus)

11765. YHR052W Misfolding
   YHR052W_folding => YHR052W_misfolding  (nucleus)

11766. YHR052W Misfolding
   YHR052W_misfolding => YHR052W_subunit  (nucleus)

11767. YHR065C folding into n
   YHR065C_peptide => YHR065C_folding  (nucleus)

11768. YHR065C Misfolding
   YHR065C_folding => YHR065C_misfolding  (nucleus)

11769. YHR065C Misfolding
   YHR065C_misfolding => YHR065C_subunit  (nucleus)

11770. YHR066W folding into n
   YHR066W_peptide => YHR066W_folding  (nucleus)

11771. YHR066W Misfolding
   YHR066W_folding => YHR066W_misfolding  (nucleus)

11772. YHR066W Misfolding
   YHR066W_misfolding => YHR066W_subunit  (nucleus)

11773. YHR085W folding into n
   YHR085W_peptide => YHR085W_folding  (nucleus)

11774. YHR085W Misfolding
   YHR085W_folding => YHR085W_misfolding  (nucleus)

11775. YHR085W Misfolding
   YHR085W_misfolding => YHR085W_subunit  (nucleus)

11776. YHR088W folding into n
   YHR088W_peptide => YHR088W_folding  (nucleus)

11777. YHR088W Misfolding
   YHR088W_folding => YHR088W_misfolding  (nucleus)

11778. YHR088W Misfolding
   YHR088W_misfolding => YHR088W_subunit  (nucleus)

11779. YHR148W folding into n
   YHR148W_peptide => YHR148W_folding  (nucleus)

11780. YHR148W Misfolding
   YHR148W_folding => YHR148W_misfolding  (nucleus)

11781. YHR148W Misfolding
   YHR148W_misfolding => YHR148W_subunit  (nucleus)

11782. YHR169W folding into n
   YHR169W_peptide => YHR169W_folding  (nucleus)

11783. YHR169W Misfolding
   YHR169W_folding => YHR169W_misfolding  (nucleus)

11784. YHR169W Misfolding
   YHR169W_misfolding => YHR169W_subunit  (nucleus)

11785. YHR196W folding into n
   YHR196W_peptide => YHR196W_folding  (nucleus)

11786. YHR196W Misfolding
   YHR196W_folding => YHR196W_misfolding  (nucleus)

11787. YHR196W Misfolding
   YHR196W_misfolding => YHR196W_subunit  (nucleus)

11788. YHR197W folding into n
   YHR197W_peptide => YHR197W_folding  (nucleus)

11789. YHR197W Misfolding
   YHR197W_folding => YHR197W_misfolding  (nucleus)

11790. YHR197W Misfolding
   YHR197W_misfolding => YHR197W_subunit  (nucleus)

11791. YIL091C folding into n
   YIL091C_peptide => YIL091C_folding  (nucleus)

11792. YIL091C Misfolding
   YIL091C_folding => YIL091C_misfolding  (nucleus)

11793. YIL091C Misfolding
   YIL091C_misfolding => YIL091C_subunit  (nucleus)

11794. YIL148W folding into n
   YIL148W_peptide => YIL148W_folding  (nucleus)

11795. Mach_Ribosome_complex_formation
   YGR214W_folding [cytoplasm] + YLR048W_folding [cytoplasm] + YLR441C_folding [cytoplasm] + YML063W_folding [cytoplasm] + YGL123W_folding [cytoplasm] + YNL178W_folding [cytoplasm] + YJR145C_folding [cytoplasm] + YHR203C_folding [cytoplasm] + YJR123W_folding [cytoplasm] + YPL090C_folding [cytoplasm] + YBR181C_folding [cytoplasm] + YOR096W_folding [cytoplasm] + YNL096C_folding [cytoplasm] + YBL072C_folding [cytoplasm] + YER102W_folding [cytoplasm] + YPL081W_folding [cytoplasm] + YBR189W_folding [cytoplasm] + YOR293W_folding [cytoplasm] + YMR230W_folding [cytoplasm] + YDR025W_folding [cytoplasm] + YBR048W_folding [cytoplasm] + YOR369C_folding [cytoplasm] + YDR064W_folding [cytoplasm] + YCR031C_folding [cytoplasm] + YJL191W_folding [cytoplasm] + YOL040C_folding [cytoplasm] + YMR143W_folding [cytoplasm] + YDL083C_folding [cytoplasm] + YML024W_folding [cytoplasm] + YDR447C_folding [cytoplasm] + YDR450W_folding [cytoplasm] + YML026C_folding [cytoplasm] + YOL121C_folding [cytoplasm] + YNL302C_folding [cytoplasm] + YHL015W_folding [cytoplasm] + YKR057W_folding [cytoplasm] + YJL136C_folding [cytoplasm] + YJL190C_folding [cytoplasm] + YLR367W_folding [cytoplasm] + YGR118W_folding [cytoplasm] + YPR132W_folding [cytoplasm] + YER074W_folding [cytoplasm] + YIL069C_folding [cytoplasm] + YGR027C_folding [cytoplasm] + YLR333C_folding [cytoplasm] + YGL189C_folding [cytoplasm] + YER131W_folding [cytoplasm] + YKL156W_folding [cytoplasm] + YHR021C_folding [cytoplasm] + YLR264W_folding [cytoplasm] + YLR388W_folding [cytoplasm] + YDL061C_folding [cytoplasm] + YLR287C_A_folding [cytoplasm] + YOR182C_folding [cytoplasm] + YLR167W_folding [nucleus] + YMR116C_folding [cytoplasm] + YPL220W_folding [cytoplasm] + YGL135W_folding [cytoplasm] + YFR031C_A_folding [cytoplasm] + YIL018W_folding [cytoplasm] + YOR063W_folding [cytoplasm] + YBR031W_folding [cytoplasm] + YDR012W_folding [cytoplasm] + YPL131W_folding [cytoplasm] + YML073C_folding [cytoplasm] + YLR448W_folding [cytoplasm] + YGL076C_folding [cytoplasm] + YPL198W_folding [cytoplasm] + YHL033C_folding [cytoplasm] + YLL045C_folding [cytoplasm] + YGL147C_folding [cytoplasm] + YLR075W_folding [cytoplasm] + YPR102C_folding [cytoplasm] + YGR085C_folding [cytoplasm] + YEL054C_folding [cytoplasm] + YDR418W_folding [cytoplasm] + YDL082W_folding [cytoplasm] + YMR142C_folding [cytoplasm] + YKL006W_folding [cytoplasm] + YHL001W_folding [cytoplasm] + YLR029C_folding [cytoplasm] + YMR121C_folding [cytoplasm] + YIL133C_folding [cytoplasm] + YNL069C_folding [cytoplasm] + YKL180W_folding [cytoplasm] + YJL177W_folding [cytoplasm] + YOL120C_folding [cytoplasm] + YNL301C_folding [cytoplasm] + YBR084C_A_folding [cytoplasm] + YBL027W_folding [cytoplasm] + YBR191W_folding [cytoplasm] + YPL079W_folding [cytoplasm] + YLR061W_folding [cytoplasm] + YFL034C_A_folding [cytoplasm] + YBL087C_folding [cytoplasm] + YER117W_folding [cytoplasm] + YGL031C_folding [cytoplasm] + YGR148C_folding [cytoplasm] + YOL127W_folding [cytoplasm] + YLR344W_folding [cytoplasm] + YGR034W_folding [cytoplasm] + YHR010W_folding [cytoplasm] + YDR471W_folding [cytoplasm] + YGL103W_folding [cytoplasm] + YFR032C_A_folding [cytoplasm] + YGL030W_folding [cytoplasm] + YDL075W_folding [cytoplasm] + YLR406C_folding [cytoplasm] + YBL092W_folding [cytoplasm] + YPL143W_folding [cytoplasm] + YOR234C_folding [cytoplasm] + YER056C_A_folding [cytoplasm] + YIL052C_folding [cytoplasm] + YDL191W_folding [cytoplasm] + YDL136W_folding [cytoplasm] + YMR194W_folding [cytoplasm] + YPL249C_A_folding [cytoplasm] + YLR185W_folding [cytoplasm] + YDR500C_folding [cytoplasm] + YLR325C_folding [cytoplasm] + YJL189W_folding [cytoplasm] + YIL148W_folding [nucleus] + YKR094C_folding [nucleus] + YDL184C_folding [cytoplasm] + YDL133C_A_folding [cytoplasm] + YNL162W_folding [cytoplasm] + YHR141C_folding [cytoplasm] + YPR043W_folding [cytoplasm] + YJR094W_A_folding [cytoplasm] + YLR340W_folding [cytoplasm] + YDL081C_folding [cytoplasm] + YOL039W_folding [cytoplasm] + YDR382W_folding [cytoplasm] + YOR267C_folding [cytoplasm] + YNL067W_folding [cytoplasm] + YMR242C_folding [cytoplasm] + YOR312C_folding [cytoplasm] + YDL130W_folding [cytoplasm] => Mach_Ribosome_complex [cytoplasm]

11796. YIL148W Misfolding
   YIL148W_folding => YIL148W_misfolding  (nucleus)

11797. YIL148W Misfolding
   YIL148W_misfolding => YIL148W_subunit  (nucleus)

11798. YIR026C folding into n
   YIR026C_peptide => YIR026C_folding  (nucleus)

11799. YIR026C Misfolding
   YIR026C_folding => YIR026C_misfolding  (nucleus)

11800. YIR026C Misfolding
   YIR026C_misfolding => YIR026C_subunit  (nucleus)

11801. YJL010C folding into n
   YJL010C_peptide => YJL010C_folding  (nucleus)

11802. YJL010C Misfolding
   YJL010C_folding => YJL010C_misfolding  (nucleus)

11803. YJL010C Misfolding
   YJL010C_misfolding => YJL010C_subunit  (nucleus)

11804. YJL033W folding into n
   YJL033W_peptide => YJL033W_folding  (nucleus)

11805. YJL033W Misfolding
   YJL033W_folding => YJL033W_misfolding  (nucleus)

11806. YJL033W Misfolding
   YJL033W_misfolding => YJL033W_subunit  (nucleus)

11807. YJL050W folding into n
   YJL050W_peptide => YJL050W_folding  (nucleus)

11808. YJL050W Misfolding
   YJL050W_folding => YJL050W_misfolding  (nucleus)

11809. YJL050W Misfolding
   YJL050W_misfolding => YJL050W_subunit  (nucleus)

11810. YJL069C folding into n
   YJL069C_peptide => YJL069C_folding  (nucleus)

11811. YJL069C Misfolding
   YJL069C_folding => YJL069C_misfolding  (nucleus)

11812. YJL069C Misfolding
   YJL069C_misfolding => YJL069C_subunit  (nucleus)

11813. YJL109C folding into n
   YJL109C_peptide => YJL109C_folding  (nucleus)

11814. YJL109C Misfolding
   YJL109C_folding => YJL109C_misfolding  (nucleus)

11815. YJL109C Misfolding
   YJL109C_misfolding => YJL109C_subunit  (nucleus)

11816. YJR002W folding into n
   YJR002W_peptide => YJR002W_folding  (nucleus)

11817. YJR002W Misfolding
   YJR002W_folding => YJR002W_misfolding  (nucleus)

11818. YJR002W Misfolding
   YJR002W_misfolding => YJR002W_subunit  (nucleus)

11819. YJR041C folding into n
   YJR041C_peptide => YJR041C_folding  (nucleus)

11820. YJR041C Misfolding
   YJR041C_folding => YJR041C_misfolding  (nucleus)

11821. YJR041C Misfolding
   YJR041C_misfolding => YJR041C_subunit  (nucleus)

11822. YKL009W folding into n
   YKL009W_peptide => YKL009W_folding  (nucleus)

11823. YKL009W Misfolding
   YKL009W_folding => YKL009W_misfolding  (nucleus)

11824. YKL009W Misfolding
   YKL009W_misfolding => YKL009W_subunit  (nucleus)

11825. YKL010C folding into n
   YKL010C_peptide => YKL010C_folding  (nucleus)

11826. YKL010C Misfolding
   YKL010C_folding => YKL010C_misfolding  (nucleus)

11827. YKL010C Misfolding
   YKL010C_misfolding => YKL010C_subunit  (nucleus)

11828. YKL014C folding into n
   YKL014C_peptide => YKL014C_folding  (nucleus)

11829. YKL014C Misfolding
   YKL014C_folding => YKL014C_misfolding  (nucleus)

11830. YKL014C Misfolding
   YKL014C_misfolding => YKL014C_subunit  (nucleus)

11831. YKL021C folding into n
   YKL021C_peptide => YKL021C_folding  (nucleus)

11832. YKL021C Misfolding
   YKL021C_folding => YKL021C_misfolding  (nucleus)

11833. YKL021C Misfolding
   YKL021C_misfolding => YKL021C_subunit  (nucleus)

11834. YKL078W folding into n
   YKL078W_peptide => YKL078W_folding  (nucleus)

11835. YKL078W Misfolding
   YKL078W_folding => YKL078W_misfolding  (nucleus)

11836. YKL078W Misfolding
   YKL078W_misfolding => YKL078W_subunit  (nucleus)

11837. YKL082C folding into n
   YKL082C_peptide => YKL082C_folding  (nucleus)

11838. YKL082C Misfolding
   YKL082C_folding => YKL082C_misfolding  (nucleus)

11839. YKL082C Misfolding
   YKL082C_misfolding => YKL082C_subunit  (nucleus)

11840. YKL099C folding into n
   YKL099C_peptide => YKL099C_folding  (nucleus)

11841. YKL099C Misfolding
   YKL099C_folding => YKL099C_misfolding  (nucleus)

11842. YKL099C Misfolding
   YKL099C_misfolding => YKL099C_subunit  (nucleus)

11843. YKL172W folding into n
   YKL172W_peptide => YKL172W_folding  (nucleus)

11844. YKL172W Misfolding
   YKL172W_folding => YKL172W_misfolding  (nucleus)

11845. YKL172W Misfolding
   YKL172W_misfolding => YKL172W_subunit  (nucleus)

11846. YKL186C folding into n
   YKL186C_peptide => YKL186C_folding  (nucleus)

11847. YKL186C Misfolding
   YKL186C_folding => YKL186C_misfolding  (nucleus)

11848. YKL186C Misfolding
   YKL186C_misfolding => YKL186C_subunit  (nucleus)

11849. YKR024C folding into n
   YKR024C_peptide => YKR024C_folding  (nucleus)

11850. YKR024C Misfolding
   YKR024C_folding => YKR024C_misfolding  (nucleus)

11851. YKR024C Misfolding
   YKR024C_misfolding => YKR024C_subunit  (nucleus)

11852. YKR060W folding into n
   YKR060W_peptide => YKR060W_folding  (nucleus)

11853. YKR060W Misfolding
   YKR060W_folding => YKR060W_misfolding  (nucleus)

11854. YKR060W Misfolding
   YKR060W_misfolding => YKR060W_subunit  (nucleus)

11855. YKR081C folding into n
   YKR081C_peptide => YKR081C_folding  (nucleus)

11856. YKR081C Misfolding
   YKR081C_folding => YKR081C_misfolding  (nucleus)

11857. YKR081C Misfolding
   YKR081C_misfolding => YKR081C_subunit  (nucleus)

11858. YKR094C folding into n
   YKR094C_peptide => YKR094C_folding  (nucleus)

11859. YKR094C Misfolding
   YKR094C_folding => YKR094C_misfolding  (nucleus)

11860. YKR094C Misfolding
   YKR094C_misfolding => YKR094C_subunit  (nucleus)

11861. YLL008W folding into n
   YLL008W_peptide => YLL008W_folding  (nucleus)

11862. YLL008W Misfolding
   YLL008W_folding => YLL008W_misfolding  (nucleus)

11863. YLL008W Misfolding
   YLL008W_misfolding => YLL008W_subunit  (nucleus)

11864. YLL011W folding into n
   YLL011W_peptide => YLL011W_folding  (nucleus)

11865. YLL011W Misfolding
   YLL011W_folding => YLL011W_misfolding  (nucleus)

11866. YLL011W Misfolding
   YLL011W_misfolding => YLL011W_subunit  (nucleus)

11867. YLL024C ERAD misfold sec Kar2p complex
   16 H2O + 16 ATP + YLL024C => 16 H+ + 16 phosphate + 16 ADP + YLL024C_misf  (endoplasmic reticulum)

11868. YLL024C_ERAD2B
   YLL024C_misf => YLL024C_misf_G1  (endoplasmic reticulum)

11869. YLL024C_ER no real function3
   YLL024C_misf_G1 => YLL024C_misf_G2  (endoplasmic reticulum)

11870. YLL024C_ER no real function4
   YLL024C_misf_G2 => YLL024C_misf_G3  (endoplasmic reticulum)

11871. YLL024C_GPImisfoldII
   YLL024C_misf_G3 => YLL024C_misf_G4  (endoplasmic reticulum)

11872. YLL024C_Survaliancecplx formation of misfoled protein_Yos9p_Hrd3p_Hrd1p_Usa1p_Der1p
   YLL024C_misf_G4 => YLL024C_misf_G5  (endoplasmic reticulum)

11873. YLL024C_cycle_accumulation
   YLL024C_misf => YLL024C_misf2  (endoplasmic reticulum)

11874. YLL024C cycle accumulation sec acc kar2p complex
   160 H2O + 160 ATP + YLL024C_misf2 => 160 H+ + 160 phosphate + 160 ADP + YLL024C_misfolding_acc  (endoplasmic reticulum)

11875. YLL024C ERAD sec Dsk2p Rad23p Uba1p complex
   YLL024C_misf_G6 => YLL024C_misfolding  (cytoplasm)

11876. YLL024C_degradation_misfolding_c
   YLL024C_misfolding => YLL024C_subunit  (cytoplasm)

11877. r_YLL024C_subunit_degradation
   830 H2O + 830 ATP + YLL024C_subunit => 830 H+ + 830 phosphate + 53 L-glutamate + 9 L-methionine + 59 L-alanine + 24 L-glutamine + 830 ADP + 48 L-aspartate + 49 L-glycine + 26 L-arginine + 32 L-asparagine + 39 L-serine + 3 L-cysteine + 5 L-histidine + 38 L-isoleucine + 28 L-proline + 45 L-threonine + L-tryptophan + 10 L-tyrosine + 48 L-leucine + 52 L-lysine + 28 L-phenylalanine + 43 L-valine  (cytoplasm)

11878. YLL024C_s_COPII_normal_ERGL1A_sec_Sec12p_Sar1p_Sec23p_Sec24p_Erv29p_Bet1p_Bos1p_complex Pre budding complex forming for soluble proteins
   H2O + GTP + YLL024C => H+ + phosphate + GDP + YLL024C_COP_coated  (endoplasmic reticulum)

11879. YLL024C Mature
   YLL024C => YLL024C_mature  (Golgi)

11880. YLL034C folding into n
   YLL034C_peptide => YLL034C_folding  (nucleus)

11881. YLL034C Misfolding
   YLL034C_folding => YLL034C_misfolding  (nucleus)

11882. YLL034C Misfolding
   YLL034C_misfolding => YLL034C_subunit  (nucleus)

11883. YLR002C folding into n
   YLR002C_peptide => YLR002C_folding  (nucleus)

11884. YLR002C Misfolding
   YLR002C_folding => YLR002C_misfolding  (nucleus)

11885. YLR002C Misfolding
   YLR002C_misfolding => YLR002C_subunit  (nucleus)

11886. YLR059C folding into m
   YLR059C_peptide => YLR059C_folding  (mitochondrion)

11887. YLR059C Misfolding
   YLR059C_folding => YLR059C_misfolding  (mitochondrion)

11888. YLR059C Misfolding
   YLR059C_misfolding => YLR059C_subunit  (mitochondrion)

11889. YLR068W folding into n
   YLR068W_peptide => YLR068W_folding  (nucleus)

11890. YLR068W Misfolding
   YLR068W_folding => YLR068W_misfolding  (nucleus)

11891. YLR068W Misfolding
   YLR068W_misfolding => YLR068W_subunit  (nucleus)

11892. YLR106C folding into n
   YLR106C_peptide => YLR106C_folding  (nucleus)

11893. YLR106C Misfolding
   YLR106C_folding => YLR106C_misfolding  (nucleus)

11894. YLR106C Misfolding
   YLR106C_misfolding => YLR106C_subunit  (nucleus)

11895. YLR129W folding into n
   YLR129W_peptide => YLR129W_folding  (nucleus)

11896. YLR129W Misfolding
   YLR129W_folding => YLR129W_misfolding  (nucleus)

11897. YLR129W Misfolding
   YLR129W_misfolding => YLR129W_subunit  (nucleus)

11898. YLR167W folding into n
   YLR167W_peptide => YLR167W_folding  (nucleus)

11899. YLR167W Misfolding
   YLR167W_folding => YLR167W_misfolding  (nucleus)

11900. YLR167W Misfolding
   YLR167W_misfolding => YLR167W_subunit  (nucleus)

11901. YLR175W folding into n
   YLR175W_peptide => YLR175W_folding  (nucleus)

11902. YLR175W Misfolding
   YLR175W_folding => YLR175W_misfolding  (nucleus)

11903. YLR175W Misfolding
   YLR175W_misfolding => YLR175W_subunit  (nucleus)

11904. YLR186W folding into n
   YLR186W_peptide => YLR186W_folding  (nucleus)

11905. YLR186W Misfolding
   YLR186W_folding => YLR186W_misfolding  (nucleus)

11906. YLR186W Misfolding
   YLR186W_misfolding => YLR186W_subunit  (nucleus)

11907. YLR197W folding into n
   YLR197W_peptide => YLR197W_folding  (nucleus)

11908. YLR197W Misfolding
   YLR197W_folding => YLR197W_misfolding  (nucleus)

11909. YLR197W Misfolding
   YLR197W_misfolding => YLR197W_subunit  (nucleus)

11910. YLR221C folding into n
   YLR221C_peptide => YLR221C_folding  (nucleus)

11911. YLR221C Misfolding
   YLR221C_folding => YLR221C_misfolding  (nucleus)

11912. YLR221C Misfolding
   YLR221C_misfolding => YLR221C_subunit  (nucleus)

11913. YLR222C folding into n
   YLR222C_peptide => YLR222C_folding  (nucleus)

11914. YLR222C Misfolding
   YLR222C_folding => YLR222C_misfolding  (nucleus)

11915. YLR222C Misfolding
   YLR222C_misfolding => YLR222C_subunit  (nucleus)

11916. YLR276C folding into n
   YLR276C_peptide => YLR276C_folding  (nucleus)

11917. YLR276C Misfolding
   YLR276C_folding => YLR276C_misfolding  (nucleus)

11918. YLR276C Misfolding
   YLR276C_misfolding => YLR276C_subunit  (nucleus)

11919. YLR336C folding into n
   YLR336C_peptide => YLR336C_folding  (nucleus)

11920. YLR336C Misfolding
   YLR336C_folding => YLR336C_misfolding  (nucleus)

11921. YLR336C Misfolding
   YLR336C_misfolding => YLR336C_subunit  (nucleus)

11922. YLR409C folding into n
   YLR409C_peptide => YLR409C_folding  (nucleus)

11923. YLR409C Misfolding
   YLR409C_folding => YLR409C_misfolding  (nucleus)

11924. YLR409C Misfolding
   YLR409C_misfolding => YLR409C_subunit  (nucleus)

11925. YLR430W folding into n
   YLR430W_peptide => YLR430W_folding  (nucleus)

11926. YLR430W Misfolding
   YLR430W_folding => YLR430W_misfolding  (nucleus)

11927. YLR430W Misfolding
   YLR430W_misfolding => YLR430W_subunit  (nucleus)

11928. YLR449W folding into n
   YLR449W_peptide => YLR449W_folding  (nucleus)

11929. YLR449W Misfolding
   YLR449W_folding => YLR449W_misfolding  (nucleus)

11930. YLR449W Misfolding
   YLR449W_misfolding => YLR449W_subunit  (nucleus)

11931. YML074C folding into n
   YML074C_peptide => YML074C_folding  (nucleus)

11932. YML074C Misfolding
   YML074C_folding => YML074C_misfolding  (nucleus)

11933. YML074C Misfolding
   YML074C_misfolding => YML074C_subunit  (nucleus)

11934. YML093W folding into n
   YML093W_peptide => YML093W_folding  (nucleus)

11935. YML093W Misfolding
   YML093W_folding => YML093W_misfolding  (nucleus)

11936. YML093W Misfolding
   YML093W_misfolding => YML093W_subunit  (nucleus)

11937. YMR049C folding into n
   YMR049C_peptide => YMR049C_folding  (nucleus)

11938. YMR049C Misfolding
   YMR049C_folding => YMR049C_misfolding  (nucleus)

11939. YMR049C Misfolding
   YMR049C_misfolding => YMR049C_subunit  (nucleus)

11940. YMR093W folding into n
   YMR093W_peptide => YMR093W_folding  (nucleus)

11941. YMR093W Misfolding
   YMR093W_folding => YMR093W_misfolding  (nucleus)

11942. YMR093W Misfolding
   YMR093W_misfolding => YMR093W_subunit  (nucleus)

11943. YMR128W folding into n
   YMR128W_peptide => YMR128W_folding  (nucleus)

11944. YMR128W Misfolding
   YMR128W_folding => YMR128W_misfolding  (nucleus)

11945. YMR128W Misfolding
   YMR128W_misfolding => YMR128W_subunit  (nucleus)

11946. YMR229C folding into n
   YMR229C_peptide => YMR229C_folding  (nucleus)

11947. YMR229C Misfolding
   YMR229C_folding => YMR229C_misfolding  (nucleus)

11948. YMR229C Misfolding
   YMR229C_misfolding => YMR229C_subunit  (nucleus)

11949. YMR290C folding into n
   YMR290C_peptide => YMR290C_folding  (nucleus)